AGORA2 Escherichia coli P0302308 12: Pyrimidine catabolism
Organism: Escherichia coli P0302308 12
12 reactions and 7 genes.

- cytosine + H2O + H+ -> Ammonium + uracil in the cytosol. Cytosine Deaminase (EC 3.5.4.1), encoded by ECP030230812_RS22025.
- phosphate + Uridine <-> alpha-D-Ribose 1-phosphate + uracil in the cytosol. Pyrimidine-Nucleoside Phosphorylase (Uracil) (EC 2.4.2.2, 2.4.2.3), encoded by ECP030230812_RS04650.
- dUTP + H2O -> dUMP + H+ + Diphosphate in the cytosol. DUTP Diphosphatase (EC 3.6.1.-, 3.6.1.23, 3.6.1.9), encoded by ECP030230812_RS05565.
- dUMP + H2O -> Deoxyuridine + phosphate in the cytosol. 5-Nucleotidase (dUMP) (EC 3.1.3.5, 3.1.3.89), encoded by ECP030230812_RS21335 or ECP030230812_RS10205.
- 5-Methylcytosine + H2O + H+ -> Ammonium + Thymine in the cytosol. 5-Methylcytosine aminohydrolase (EC 3.5.4.1), encoded by ECP030230812_RS22025.
- phosphate + Thymidine <-> 2-Deoxy-D-ribose 1-phosphate + Thymine in the cytosol. Thymidine Phosphorylase (EC 2.4.2.2, 2.4.2.4), encoded by ECP030230812_RS01740.
- H2O + UMP -> phosphate + Uridine in the cytosol. 5-Nucleotidase (UMP) (EC 3.1.3.5), encoded by ECP030230812_RS21335.
- dCMP + H2O -> Deoxycytidine + phosphate in the cytosol. 5-Nucleotidase (dCMP) (EC 3.1.3.5, 3.1.3.89), encoded by ECP030230812_RS21335.
- Deoxycytidine + H2O + H+ -> Deoxyuridine + Ammonium in the cytosol. Deoxycytidine Deaminase (EC 3.5.4.5), encoded by ECP030230812_RS13345.
- CMP + H2O -> Cytidine + phosphate in the cytosol. 5-Nucleotidase (CMP) (EC 3.1.3.5, 3.1.3.91), encoded by ECP030230812_RS21335.
- Cytidine + H2O + H+ -> Ammonium + Uridine in the cytosol. Cytidine Deaminase (EC 3.5.4.5), encoded by ECP030230812_RS13345.
- dTMP + H2O -> phosphate + Thymidine in the cytosol. 5-Nucleotidase (dTMP) (EC 3.1.3.35, 3.1.3.5, 3.1.3.89), encoded by ECP030230812_RS21335.